B_producta (DriesClose/Validation-PaRMMoSaHN): glycolysis III (from glucose)
Organism: an organism or community that the file does not name
42 reactions and 17 genes.

1. ATP:D-glucose 6-phosphotransferase, EC 2.7.1.1, 2.7.1.2
   D-Glucose + ATP -> H+ + ADP + D-glucose-6-phosphate  (cytosol)
   Genes: OCPOBL_00040 or OCPOBL_02520
   KEGG R00299; MetaNetX MNXR100612

2. D-glucose-6-phosphate aldose-ketose-isomerase, EC 5.3.1.9
   D-glucose-6-phosphate <-> D-fructose-6-phosphate  (cytosol)
   Genes: OCPOBL_16605 or OCPOBL_20340
   KEGG R00771; MetaNetX MNXR106678

3. ATP:D-fructose-6-phosphate 1-phosphotransferase, EC 2.7.1.11
   ATP + D-fructose-6-phosphate -> H+ + ADP + D-fructose-1,6-bisphosphate  (cytosol)
   Genes: OCPOBL_20370 or OCPOBL_22900
   KEGG R00756; MetaNetX MNXR106666

4. D-fructose-1,6-bisphosphate D-glyceraldehyde-3-phosphate-lyase (glycerone-phosphate-forming), EC 4.1.2.13, 4.1.2.7
   D-fructose-1,6-bisphosphate <-> Glycerone-phosphate + Glyceraldehyde3-phosphate  (cytosol)
   Genes: OCPOBL_10280 or OCPOBL_11125 or OCPOBL_14685 or OCPOBL_21585
   KEGG R01068; MetaNetX MNXR99459

5. D-glyceraldehyde-3-phosphate aldose-ketose-isomerase, EC 5.3.1.1
   Glyceraldehyde3-phosphate <-> Glycerone-phosphate  (cytosol)
   Genes: OCPOBL_03765
   KEGG R01015; MetaNetX MNXR104918

6. Sedoheptulose 1,7-bisphosphate D-glyceraldehyde-3-phosphate-lyase, EC 4.1.2.13, 4.1.2.7
   Sedoheptulose 1,7-bisphosphate <-> Glycerone-phosphate + D-Erythrose4-phosphate  (cytosol)
   Genes: OCPOBL_10280 or OCPOBL_11125 or OCPOBL_14685 or OCPOBL_21585
   KEGG R01829; MetaNetX MNXR99461

7. D-Fructose 1-phosphate D-glyceraldehyde-3-phosphate-lyase, EC 4.1.2.13, 4.1.2.7
   D-fructose-1-phosphate <-> Glycerone-phosphate + D-Glyceraldehyde  (cytosol)
   Genes: OCPOBL_10280 or OCPOBL_11125 or OCPOBL_14685 or OCPOBL_21585
   KEGG R02568; MetaNetX MNXR99460

8. beta-D-fructose-1,6-bisphosphate D-glyceraldehyde-3-phosphate-lyase (glycerone-phosphate-forming), EC 4.1.2.13, 4.1.2.7
   1,6-di-O-phosphonato-beta-D-fructofuranose <-> Glycerone-phosphate + Glyceraldehyde3-phosphate  (cytosol)
   Genes: OCPOBL_10280 or OCPOBL_11125 or OCPOBL_14685 or OCPOBL_21585

9. D-Glyceraldehyde-3-phosphate:NAD+ oxidoreductase(phosphorylating), EC 1.2.1.12
   Phosphate + NAD + Glyceraldehyde3-phosphate <-> H+ + NADH + 1,3-Bisphospho-D-glycerate  (cytosol)
   Genes: OCPOBL_03755
   KEGG R01061; MetaNetX MNXR100040

10. ATP:3-phospho-D-glycerate 1-phosphotransferase, EC 2.7.2.3
   ATP + 3-Phosphoglycerate <-> ADP + 1,3-Bisphospho-D-glycerate  (cytosol)
   Genes: OCPOBL_03760
   KEGG R01512; MetaNetX MNXR102538

11. CTP:D-fructose-6-phosphate 1-phosphotransferase, EC 2.7.1.11
   CTP + D-fructose-6-phosphate -> H+ + CDP + D-fructose-1,6-bisphosphate  (cytosol)
   Genes: OCPOBL_20370 or OCPOBL_22900
   KEGG R00767; MetaNetX MNXR106674

12. CTP:pyruvate 2-O-phosphotransferase, EC 2.7.1.40
   H+ + Phosphoenolpyruvate + CDP -> Pyruvate + CTP  (cytosol)
   Genes: OCPOBL_28815
   KEGG R00572; MetaNetX MNXR103373

13. CTP:Sedoheptulose 7-phosphate 1-phosphotransferase, EC 2.7.1.11
   CTP + Sedoheptulose7-phosphate -> H+ + CDP + Sedoheptulose 1,7-bisphosphate  (cytosol)
   Genes: OCPOBL_20370 or OCPOBL_22900

14. CTP:D-Tagatose 6-phosphate 1-phosphotransferase, EC 2.7.1.11
   CTP + D-Tagatose 6-phosphate -> H+ + CDP + D-Tagatose 1,6-biphosphate  (cytosol)
   Genes: OCPOBL_20370 or OCPOBL_22900
   KEGG R03237; MetaNetX MNXR108039

15. CTP:D-fructose-6-phosphate 1-phosphotransferase, EC 2.7.1.11
   CTP + 6-O-phosphonato-beta-D-fructofuranose -> H+ + CDP + 1,6-di-O-phosphonato-beta-D-fructofuranose  (cytosol)
   Genes: OCPOBL_20370 or OCPOBL_22900

16. UTP:D-fructose-6-phosphate 1-phosphotransferase, EC 2.7.1.11
   UTP + D-fructose-6-phosphate -> H+ + UDP + D-fructose-1,6-bisphosphate  (cytosol)
   Genes: OCPOBL_20370 or OCPOBL_22900
   KEGG R00769; MetaNetX MNXR106676

17. ITP:D-fructose-6-phosphate 1-phosphotransferase, EC 2.7.1.11
   ITP + D-fructose-6-phosphate -> H+ + IDP + D-fructose-1,6-bisphosphate  (cytosol)
   Genes: OCPOBL_20370 or OCPOBL_22900
   KEGG R00770; MetaNetX MNXR106677

18. ITP:pyruvate 2-O-phosphotransferase, EC 2.7.1.40
   H+ + Phosphoenolpyruvate + IDP -> Pyruvate + ITP  (cytosol)
   Genes: OCPOBL_28815
   KEGG R00724; MetaNetX MNXR103374

19. ITP:Sedoheptulose 7-phosphate 1-phosphotransferase, EC 2.7.1.11
   ITP + Sedoheptulose7-phosphate -> H+ + IDP + Sedoheptulose 1,7-bisphosphate  (cytosol)
   Genes: OCPOBL_20370 or OCPOBL_22900

20. ITP:D-Tagatose 6-phosphate 1-phosphotransferase, EC 2.7.1.11
   ITP + D-Tagatose 6-phosphate -> H+ + IDP + D-Tagatose 1,6-biphosphate  (cytosol)
   Genes: OCPOBL_20370 or OCPOBL_22900
   KEGG R03239; MetaNetX MNXR108041

21. ITP:D-fructose-6-phosphate 1-phosphotransferase, EC 2.7.1.11
   ITP + 6-O-phosphonato-beta-D-fructofuranose -> H+ + IDP + 1,6-di-O-phosphonato-beta-D-fructofuranose  (cytosol)
   Genes: OCPOBL_20370 or OCPOBL_22900

22. beta-D-Glucose 6-phosphate ketol-isomerase, EC 5.3.1.9
   beta-D-Glucose 6-phosphate <-> D-fructose-6-phosphate  (cytosol)
   Genes: OCPOBL_16605 or OCPOBL_20340

23. alpha-D-Glucose 6-phosphate ketol-isomerase, EC 5.3.1.9
   D-glucose-6-phosphate <-> beta-D-Glucose 6-phosphate  (cytosol)
   Genes: OCPOBL_16605 or OCPOBL_20340

24. 2-phospho-D-glycerate hydro-lyase (phosphoenolpyruvate-forming), EC 4.2.1.11
   2-Phospho-D-glycerate <-> H2O + Phosphoenolpyruvate  (cytosol)
   Genes: OCPOBL_03835
   KEGG R00658; MetaNetX MNXR97932

25. ATP:pyruvate 2-O-phosphotransferase, EC 2.7.1.40
   H+ + ADP + Phosphoenolpyruvate -> Pyruvate + ATP  (cytosol)
   Genes: OCPOBL_28815
   KEGG R00200; MetaNetX MNXR103371

26. GTP:pyruvate 2-O-phosphotransferase, EC 2.7.1.40
   H+ + Phosphoenolpyruvate + GDP -> Pyruvate + GTP  (cytosol)
   Genes: OCPOBL_28815
   KEGG R00430; MetaNetX MNXR100460

27. UTP:pyruvate 2-O-phosphotransferase, EC 2.7.1.40
   H+ + UDP + Phosphoenolpyruvate -> Pyruvate + UTP  (cytosol)
   Genes: OCPOBL_28815
   KEGG R00659; MetaNetX MNXR103372

28. UTP:Sedoheptulose 7-phosphate 1-phosphotransferase, EC 2.7.1.11
   UTP + Sedoheptulose7-phosphate -> H+ + UDP + Sedoheptulose 1,7-bisphosphate  (cytosol)
   Genes: OCPOBL_20370 or OCPOBL_22900

29. UTP:D-Tagatose 6-phosphate 1-phosphotransferase, EC 2.7.1.11
   UTP + D-Tagatose 6-phosphate -> H+ + UDP + D-Tagatose 1,6-biphosphate  (cytosol)
   Genes: OCPOBL_20370 or OCPOBL_22900
   KEGG R03238; MetaNetX MNXR108040

30. UTP:D-fructose-6-phosphate 1-phosphotransferase, EC 2.7.1.11
   UTP + 6-O-phosphonato-beta-D-fructofuranose -> H+ + UDP + 1,6-di-O-phosphonato-beta-D-fructofuranose  (cytosol)
   Genes: OCPOBL_20370 or OCPOBL_22900

31. dATP:pyruvate 2-O-phosphotransferase, EC 2.7.1.40
   H+ + Phosphoenolpyruvate + dADP -> Pyruvate + dATP  (cytosol)
   Genes: OCPOBL_28815
   KEGG R01138; MetaNetX MNXR97145

32. dGTP:pyruvate 2-O-phosphotransferase, EC 2.7.1.40
   H+ + Phosphoenolpyruvate + dGDP -> Pyruvate + dGTP  (cytosol)
   Genes: OCPOBL_28815
   KEGG R01858; MetaNetX MNXR95613

33. NTP:pyruvate O2-phosphotransferase, EC 2.7.1.40
   H+ + Phosphoenolpyruvate + NDP -> Pyruvate + NTP  (cytosol)
   Genes: OCPOBL_28815
   KEGG R02320; MetaNetX MNXR107441

34. 2,3-bisphospho-D-glycerate 2-phosphohydrolase, EC 5.4.2.11, 3.1.3.13
   H2O + DPG -> Phosphate + 2 H+ + 3-Phosphoglycerate  (cytosol)

35. 2-Phospho-D-glycerate 2,3-phosphomutase, EC 5.4.2.12
   2-Phospho-D-glycerate <-> 3-Phosphoglycerate  (cytosol)
   Genes: OCPOBL_03795
   KEGG R01518; MetaNetX MNXR102547

36. ATP:beta-D-glucose 6-phosphotransferase, EC 2.7.1.1, 2.7.1.2
   beta-D-Glucose + ATP -> H+ + ADP + beta-D-Glucose 6-phosphate  (cytosol)
   Genes: OCPOBL_00040 or OCPOBL_02520
   KEGG R01600; MetaNetX MNXR107081

37. ATP:Sedoheptulose 7-phosphate 1-phosphotransferase, EC 2.7.1.11
   ATP + Sedoheptulose7-phosphate -> H+ + ADP + Sedoheptulose 1,7-bisphosphate  (cytosol)
   Genes: OCPOBL_20370 or OCPOBL_22900
   KEGG R01843; MetaNetX MNXR102510

38. ATP:D-tagatose-6-phosphate 1-phosphotransferase, EC 2.7.1.11
   ATP + D-Tagatose 6-phosphate -> H+ + ADP + D-Tagatose 1,6-biphosphate  (cytosol)
   Genes: OCPOBL_17685 or OCPOBL_20370 or OCPOBL_22900
   KEGG R03236; MetaNetX MNXR102509

39. 3-Phospho-D-erythronate hydro-lyase, EC 4.2.1.11
   3-Phospho-D-erythronate <-> H2O + Phosphoenol-4-deoxy-3-tetrulosonate  (cytosol)
   Genes: OCPOBL_03835
   KEGG R04206; MetaNetX MNXR108733

40. ATP:alpha-D-glucose 6-phosphotransferase, EC 2.7.1.1, 2.7.1.2
   ATP + ALPHA-D-GLUCOSE -> H+ + ADP + 6-O-phosphonato-alpha-D-glucopyranose  (cytosol)
   Genes: OCPOBL_00040 or OCPOBL_02520

41. alpha-D-Glucose 6-phosphate ketol-isomerase, EC 5.3.1.9
   6-O-phosphonato-alpha-D-glucopyranose <-> 6-O-phosphonato-beta-D-fructofuranose  (cytosol)
   Genes: OCPOBL_16605 or OCPOBL_20340

42. ATP:D-fructose-6-phosphate 1-phosphotransferase, EC 2.7.1.11
   ATP + 6-O-phosphonato-beta-D-fructofuranose -> H+ + ADP + 1,6-di-O-phosphonato-beta-D-fructofuranose  (cytosol)
   Genes: OCPOBL_20370 or OCPOBL_22900

Genes: OCPOBL_28815, OCPOBL_00040, OCPOBL_02520, OCPOBL_03835, OCPOBL_20370, OCPOBL_22900, OCPOBL_16605, OCPOBL_20340, OCPOBL_03765, OCPOBL_03755, OCPOBL_10280, OCPOBL_11125, OCPOBL_14685, OCPOBL_21585, OCPOBL_03760, OCPOBL_03795, OCPOBL_17685